Oscillatoria-nigro-viridis (paromita98/RECONSTRUCTION-OF-GENOME-SCALE-METABOLIC-MODEL): heptadecane biosynthesis
Organism: an organism or community that the file does not name
5 reactions and 1 gene.

reaction | equation | compartment | EC | gene rule | PMID
rxn02647_c0: Octadecanal alkane-lyase | H+ + Octadecanal -> CO + Heptadecane | cytosol | 4.1.99.5 | NC_019729_1_1095818_1096501 | -
rxn08014_c0: myristate-[acyl-carrier-protein] ligase | ATP + ACP + Myristic acid -> PPi + H+ + AMP + Myristoyl-ACP | cytosol | 6.2.1.20 | - | -
rxn08020_c0: laurate-[acyl-carrier-protein] ligase | ATP + ACP + ddca -> PPi + H+ + AMP + Dodecanoyl-ACP | cytosol | 6.2.1.20 | - | -
rxn08021_c0: acyl-[acyl-carrier-protein] synthetase  (n-C10:0) | ATP + ACP + Decanoate -> PPi + H+ + AMP + Decanoyl-ACP | cytosol | 6.2.1.20 | - | -
rxn08022_c0: acyl-[acyl-carrier-protein] synthetase  (n-C8:0) | ATP + ACP + octanoate -> PPi + H+ + AMP + Octanoyl-ACP | cytosol | 6.2.1.20 | - | -